De Novo Triacylglycerol Biosynthesis TG(20:0/i-17:0/22:0) (SMP0034225, PW035127)

Organism: Homo sapiens
Category: Metabolite Pathway / Metabolic

Description:
A triglyceride (TG, triacylglycerol, TAG, or triacylglyceride) is an ester derived from glycerol and three fatty acids. Triglycerides are the main constituents of body fat in humans and other animals, as well as vegetable fat. They are also present in the blood to enable the bidirectional transference of adipose fat and blood glucose from the liver, and are a major component of human skin oils. (Wikipedia) De novo biosynthesis of triglycerides is also known as the phosphatidic acid pathway, and it is mainly associated with the liver and adipose tissue. All membrane-localized enzymes are coloured dark green in the image. First, dihydroxyacetone phosphate (or glycerone phosphate) from glycolysis is used by the cytosolic enzyme glycerol-3-phosphate dehydrogenase [NAD(+)] to synthesize sn-glycerol 3-phosphate. Second, the mitochondrial outer membrane enzyme glycerol-3-phosphate acyltransferase esterifies an acyl-group to the sn-1 position of sn-glycerol 3-phosphate to form 1-acyl-sn-glycerol 3-phosphate (lysophosphatidic acid or LPA). The next three steps are localized to the endoplasmic reticulum membrane. The enzyme 1-acyl-sn-glycerol-3-phosphate acyltransferase converts LPA into phosphatidic acid (1,2-diacyl-sn-glycerol 3-phosphate) by esterifying an acyl-group to the sn-2 position of the glycerol backbone. Next, magnesium-dependent phosphatidate phosphatase catalyzes the conversion of phosphatidic acid into diacylglycerol. Last, the enzyme diacylglycerol O-acyltransferase synthesizes triacylglycerol from diacylglycerol and a fatty acyl-CoA.

Reactions and transport:
1. NADH + Dihydroxyacetone phosphate + Hydrogen Ion => NAD + Glycerol 3-phosphate; catalysed by Glycerol-3-phosphate dehydrogenase [NAD(+)], cytoplasmic (GPD1)
2. Eicosanoyl-CoA + Glycerol 3-phosphate => Coenzyme A + LPA(20:0/0:0); catalysed by Glycerol-3-phosphate acyltransferase 1, mitochondrial (GPAM)
3. LPA(20:0/0:0) + Isoheptadecanoyl-CoA => Coenzyme A + PA(20:0/i-17:0); catalysed by 1-acyl-sn-glycerol-3-phosphate acyltransferase alpha (AGPAT1)
4. Water + PA(20:0/i-17:0) => DG(20:0/i-17:0/0:0) + Phosphate; catalysed by Phosphatidate phosphatase LPIN1 (LPIN1)
5. DG(20:0/i-17:0/0:0) + Docosanoyl-CoA => Coenzyme A + TG(20:0/i-17:0/22:0); catalysed by Diacylglycerol O-acyltransferase 1 (DGAT1)

Linked pathways:
Glycolysis via Dihydroxyacetone phosphate

Proteins:
Glycerol-3-phosphate acyltransferase 1, mitochondrial (GPAM, Q9HCL2); Glycerol-3-phosphate dehydrogenase [NAD(+)], cytoplasmic (GPD1, P21695); 1-acyl-sn-glycerol-3-phosphate acyltransferase alpha (AGPAT1, Q99943); Diacylglycerol O-acyltransferase 1 (DGAT1, O75907); Phosphatidate phosphatase LPIN1 (LPIN1, Q14693)

Metabolites:
Coenzyme A; DG(20:0/i-17:0/0:0); Dihydroxyacetone phosphate; Docosanoyl-CoA; Eicosanoyl-CoA; Glycerol 3-phosphate; Hydrogen Ion; Isoheptadecanoyl-CoA; LPA(20:0/0:0); NAD; NADH; PA(20:0/i-17:0); Phosphate; TG(20:0/i-17:0/22:0); Water

References:
PMID 18238778, PMID 21873652, PMID 16214399, PMID 8944226, PMID 24549054, PMID 7772607, PMID 14702039, PMID 17974005